F_prausnitzii_A2165 (cumbof/muODE): pyrimidine ribonucleosides salvage III
Organism: an organism or community that the file does not name
3 reactions and 2 genes.

- H2O + Uridine <=> Uracil + D-Ribose in the cytosol. Uridine ribohydrolase (EC 3.2.2.3), encoded by CP022479_1_1915 or CP022479_1_2132.
- H2O + Uridine <=> Uracil + beta-D-Ribofuranose in the cytosol. Uridine ribohydrolase (EC 3.2.2.3), encoded by CP022479_1_1915 or CP022479_1_2132.
- H2O + Cytidine <=> D-Ribose + Cytosine in the cytosol. Cytidine ribohydrolase (EC 3.2.2.3), encoded by CP022479_1_1915 or CP022479_1_2132.